# Biosynthesis of secondary metabolites - Prosopis cineraria (part 6 of 6)
KEGG pathway pcin01110
Organism: Prosopis cineraria (Eukaryotes > Plants > Eudicots > Pea family)
The steps and any description are KEGG's general ones. This genome's genes are matched to them by orthology.

## Further reactions
* cis-3,4-Leucopelargonidin <=> Afzelechin. cis-3,4-Leucopelargonidin + NADPH + H+ <=> Afzelechin + NADP+ + H2O (R06615, EC 1.17.1.3). Catalysed by leucoanthocyanidin reductase: 129299239, 129311251, 129321631.
* Fe-coproporphyrin III <=> Coproporphyrin III. Fe-coproporphyrin III + 2 H+ <=> Coproporphyrin III + Fe2+ (R11329, EC 4.99.1.9). Catalysed by protoporphyrin/coproporphyrin ferrochelatase: 129301020, 129301161, 129302311, 129307750.
* Aminofructose 6-phosphate <=> Iminoerythrose 4-phosphate. Aminofructose 6-phosphate + D-Ribose 5-phosphate <=> Iminoerythrose 4-phosphate + Sedoheptulose 7-phosphate (R06590, EC 2.2.1.1). Catalysed by transketolase: 129291376, 129308672.
* Cadaverine <=> 5-Aminopentanal. Cadaverine + H2O + Oxygen <=> 5-Aminopentanal + Ammonia + Hydrogen peroxide (R06740, EC 1.4.3.21). Catalysed by primary-amine oxidase: 129300147, 129307478, 129308054, 129308208, 129320618, 129322342.
* AMP <=> ADP. ADP + H2O <=> AMP + Orthophosphate (R00122, EC 3.6.1.5). Catalysed by apyrase: 129303955, 129311743; apyrase: 129300638, 129300639, 129305695, 129305697, 129305698, 129309924.
* AMP <=> ADP. ATP + AMP <=> 2 ADP (R00127, EC 2.7.4.3). Catalysed by adenylate kinase: 129301602, 129304952, 129306977, 129307767, 129308275, 129311261, 129314044, 129319295, 129320793; adenylate kinase: 129303309.
* AMP <=> IMP. AMP + H2O <=> IMP + Ammonia (R00181, EC 3.5.4.6). Catalysed by AMP deaminase: 129288277, 129290462, 129300485, 129311062.
* IMP <=> 1-(5'-Phosphoribosyl)-5-formamido-4-imidazolecarboxamide. IMP + H2O <=> 1-(5'-Phosphoribosyl)-5-formamido-4-imidazolecarboxamide (R01127, EC 3.5.4.10). Catalysed by phosphoribosylaminoimidazolecarboxamide formyltransferase / IMP cyclohydrolase: 129295009, 129315829.
* IMP <=> Xanthosine 5'-phosphate. IMP + NAD+ + H2O <=> Xanthosine 5'-phosphate + NADH + H+ (R01130, EC 1.1.1.205). Catalysed by IMP dehydrogenase: 129312459.
* Xanthosine 5'-phosphate <=> Xanthine. Xanthosine 5'-phosphate + Diphosphate <=> Xanthine + 5-Phospho-alpha-D-ribose 1-diphosphate (R02142, EC 2.4.2.8). Catalysed by hypoxanthine phosphoribosyltransferase: 129297914, 129304190.
* Xanthosine 5'-phosphate <=> Xanthosine. Xanthosine 5'-phosphate + H2O <=> Xanthosine + Orthophosphate (R02719, EC 3.1.3.5). Catalysed by 5'/3'-nucleotidase: 129289595, 129290229, 129309077.
* L-Asparagine <=> L-Aspartate. L-Asparagine + H2O <=> L-Aspartate + Ammonia (R00485, EC 3.5.1.1). Catalysed by L-asparaginase / beta-aspartyl-peptidase: 129298357, 129303458, 129308568.
* Sulfate <=> Adenylyl sulfate. ATP + Sulfate <=> Diphosphate + Adenylyl sulfate (R00529, EC 2.7.7.4). Catalysed by 3'-phosphoadenosine 5'-phosphosulfate synthase: 129310104, 129317171, 129320816.
* L-Asparagine <=> L-Aspartate. ATP + L-Aspartate + L-Glutamine + H2O <=> AMP + Diphosphate + L-Asparagine + L-Glutamate (R00578, EC 6.3.5.4). Catalysed by asparagine synthase (glutamine-hydrolysing): 129302369, 129303016, 129308349, 129318082.
* N-Acetylornithine <=> L-Ornithine. N-Acetylornithine + H2O <=> Acetate + L-Ornithine (R00669, EC 3.5.1.14, 3.5.1.16). Catalysed by acetylornithine deacetylase: 129322257; aminoacylase: 129300097, 129311135.
* (S)-Lactate <=> Pyruvate. (S)-Lactate + NAD+ <=> Pyruvate + NADH + H+ (R00703, EC 1.1.1.27). Catalysed by L-lactate dehydrogenase: 129297963, 129310267, 129311904, 129312091, 129321689.
* Ethanol <=> Acetaldehyde. Ethanol + NADP+ <=> Acetaldehyde + NADPH + H+ (R00746, EC 1.1.1.2). Catalysed by alcohol dehydrogenase (NADP+): 129290105, 129291139, 129291149, 129291195, 129291799.
* Ethanol <=> Acetaldehyde. Ethanol + NAD+ <=> Acetaldehyde + NADH + H+ (R00754, EC 1.1.1.1). Catalysed by alcohol dehydrogenase: 129288295, 129292655; S-(hydroxymethyl)glutathione dehydrogenase / alcohol dehydrogenase: 129297670, 129298253, 129301966, 129302166, 129306145, 129313337, 129313532, 129313764, 129314338, 129317905, 129318701; alcohol dehydrogenase class-P: 129288295, 129292655, 129288585, 129288586, 129294489, 129297907, 129299301, 129310766, 129315995, 129316012.
* 5-Phosphoribosylamine <=> 5-Phospho-alpha-D-ribose 1-diphosphate. 5-Phosphoribosylamine + Diphosphate + L-Glutamate <=> L-Glutamine + 5-Phospho-alpha-D-ribose 1-diphosphate + H2O (R01072, EC 2.4.2.14). Catalysed by amidophosphoribosyltransferase: 129285087, 129292111.
* L-Leucine <=> 4-Methyl-2-oxopentanoate. L-Leucine + 2-Oxoglutarate <=> 4-Methyl-2-oxopentanoate + L-Glutamate (R01090, EC 2.6.1.42). Catalysed by branched-chain amino acid aminotransferase: 129284959, 129306670, 129311848, 129318458, 129323065.
* Butanoyl-CoA <=> Crotonoyl-CoA. Butanoyl-CoA + FAD <=> FADH2 + Crotonoyl-CoA (R01175, EC 1.3.3.6, 1.3.8.7). Catalysed by acyl-CoA oxidase: 129288224, 129299287, 129299370, 129300708, 129301192, 129311640, 129316271, 129320698, 129321349; acyl-CoA dehydrogenase: 129320626.
* L-Asparagine <=> 3-Cyano-L-alanine. L-Asparagine <=> 3-Cyano-L-alanine + H2O (R01267, EC 3.5.5.4, 4.2.1.65). Catalysed by beta-cyano-L-alanine hydratase/nitrilase: 129312640.
* alpha-D-Glucose <=> beta-D-Glucose (R01602, EC 5.1.3.3). Catalysed by aldose 1-epimerase: 129293361, 129299178, 129306867, 129307897, 129310952, 129312558.
* beta-D-Glucose <=> beta-D-Glucose 6-phosphate. ATP + beta-D-Glucose <=> ADP + beta-D-Glucose 6-phosphate (R01600, EC 2.7.1.1). Catalysed by hexokinase: 129289476, 129301815, 129303531, 129321262.
* alpha-D-Glucose <=> alpha-D-Glucose 6-phosphate. ATP + alpha-D-Glucose <=> ADP + alpha-D-Glucose 6-phosphate (R01786, EC 2.7.1.1). Catalysed by hexokinase: 129289476, 129301815, 129303531, 129321262.
* (S)-3-Hydroxybutanoyl-CoA <=> Acetoacetyl-CoA. (S)-3-Hydroxybutanoyl-CoA + NAD+ <=> Acetoacetyl-CoA + NADH + H+ (R01975, EC 1.1.1.35). Catalysed by enoyl-CoA hydratase/3-hydroxyacyl-CoA dehydrogenase: 129309106, 129320051.
* 2-Hexaprenyl-3-methyl-5-hydroxy-6-methoxy-1,4-benzoquinone <=> Ubiquinone-6. 2-Hexaprenyl-3-methyl-5-hydroxy-6-methoxy-1,4-benzoquinone + S-Adenosyl-L-methionine <=> Ubiquinone-6 + S-Adenosyl-L-homocysteine (R02175, EC 2.1.1.64). Catalysed by polyprenyldihydroxybenzoate methyltransferase / 3-demethylubiquinol 3-O-methyltransferase: 129317036.
* N-Acetylornithine <=> N-Acetyl-L-glutamate 5-semialdehyde. N-Acetylornithine + 2-Oxoglutarate <=> N-Acetyl-L-glutamate 5-semialdehyde + L-Glutamate (R02283, EC 2.6.1.11). Catalysed by acetylornithine aminotransferase: 129303171.
* Cinnamaldehyde <=> Cinnamoyl-CoA. Cinnamaldehyde + CoA + NADP+ <=> Cinnamoyl-CoA + NADPH + H+ (R02506, EC 1.2.1.44). Catalysed by cinnamoyl-CoA reductase: 129287686, 129291856, 129304247, 129304248, 129321549.
* (+)-Neomenthol <=> (-)-Menthone. (+)-Neomenthol + NADP+ <=> (-)-Menthone + NADPH + H+ (R02548, EC 1.1.1.208). Catalysed by (+)-neomenthol dehydrogenase: 129290964, 129290965, 129290966.
* Prunasin <=> Mandelonitrile. Prunasin + H2O <=> Mandelonitrile + D-Glucose (R02558, EC 3.2.1.21). Catalysed by beta-glucosidase: 129294614, 129300852, 129300968, 129311280, 129313402, 129313414, 129313565, 129314130, 129315415, 129315419, 129315968, 129322743, 129322912; beta-glucosidase: 129295198, 129297943, 129301765, 129304116, 129304117, 129304119, 129304358, 129304701, 129312377, 129313440, 129317356; beta-glucosidase: 129285005, 129285592, 129285593, 129285595, 129293640, 129300809, 129316156, 129320710.
* Long-chain acyl-CoA <=> Long-chain fatty acid. Long-chain acyl-CoA + H2O <=> Long-chain fatty acid + CoA (R09450, EC 3.1.2.2). Catalysed by acyl-coenzyme A thioesterase 1/2/4: 129291271.
* Long-chain acyl-CoA <=> Wax ester (R09474, EC 2.3.1.20). Catalysed by diacylglycerol/phytol O-acyltransferase: 129305275, 129306106, 129319778.
* Long-chain acyl-CoA <=> Long-chain alcohol. Long-chain acyl-CoA + 2 NADPH + 2 H+ <=> Long-chain alcohol + 2 NADP+ + CoA (R10104, EC 1.2.1.84). Catalysed by alcohol-forming fatty acyl-CoA reductase: 129295476, 129301278, 129303724, 129307457, 129312431, 129312444, 129312715, 129312996, 129313096, 129314137, 129314283, 129314461, 129316140.
* Long-chain alcohol <=> Wax ester. Long-chain acyl-CoA + Long-chain alcohol <=> CoA + Wax ester (R13459, EC 2.3.1.75). Catalysed by long-chain-alcohol O-fatty-acyltransferase: 129299915, 129299916, 129318872.
* Tropine <=> Tropinone. Tropine + NADP+ <=> Tropinone + NADPH + H+ (R02832, EC 1.1.1.206). Catalysed by tropinone reductase I: 129289945, 129290482, 129294289, 129302355, 129302357, 129302358, 129303302, 129303762, 129315912.
* Prunasin <=> Amygdalin. Prunasin + D-Glucose <=> Amygdalin + H2O (R02985, EC 3.2.1.21). Catalysed by beta-glucosidase: 129294614, 129300852, 129300968, 129311280, 129313402, 129313414, 129313565, 129314130, 129315415, 129315419, 129315968, 129322743, 129322912; beta-glucosidase: 129295198, 129297943, 129301765, 129304116, 129304117, 129304119, 129304358, 129304701, 129312377, 129313440, 129317356; beta-glucosidase: 129285005, 129285592, 129285593, 129285595, 129293640, 129300809, 129316156, 129320710.
* (S)-3-Hydroxybutanoyl-CoA <=> Crotonoyl-CoA. (S)-3-Hydroxybutanoyl-CoA <=> Crotonoyl-CoA + H2O (R03026, EC 4.2.1.17). Catalysed by enoyl-CoA hydratase: 129295189, 129307941; enoyl-CoA hydratase/3-hydroxyacyl-CoA dehydrogenase: 129309106, 129320051.
* (S)-2-Methylbutanoyl-CoA <=> 2-Methylbut-2-enoyl-CoA. (S)-2-Methylbutanoyl-CoA + Acceptor <=> 2-Methylbut-2-enoyl-CoA + Reduced acceptor (R03172, EC 1.3.8.7). Catalysed by acyl-CoA dehydrogenase: 129320626.
* Links (S)-2-Methylbutanoyl-CoA and CoA. (S)-2-Methylbutanoyl-CoA + Enzyme N6-(dihydrolipoyl)lysine <=> CoA + [Dihydrolipoyllysine-residue (2-methylpropanoyl)transferase] S-(2-methylbutanoyl)dihydrolipoyllysine (R03174, EC 2.3.1.168). Catalysed by 2-oxoisovalerate dehydrogenase E2 component (dihydrolipoyl transacylase): 129296925, 129309823.
* Lathosterol <=> 5alpha-Cholest-8-en-3beta-ol (R03353, EC 5.3.3.5). Catalysed by cholestenol Delta-isomerase: 129293784, 129319498.
* (3Z)-Phytochromobilin <=> Biliverdin. (3Z)-Phytochromobilin + 2 Oxidized ferredoxin <=> Biliverdin + 2 Reduced ferredoxin (R03678, EC 1.3.7.4). Catalysed by phytochromobilin:ferredoxin oxidoreductase: 129317400, 129318213, 129318261.
* 5-Phosphoribosylamine <=> 5'-Phosphoribosylglycinamide. ATP + 5-Phosphoribosylamine + Glycine <=> ADP + Orthophosphate + 5'-Phosphoribosylglycinamide (R04144, EC 6.3.4.13). Catalysed by phosphoribosylamine---glycine ligase: 129301295, 129306533.
* 5'-Phosphoribosylglycinamide <=> 5'-Phosphoribosyl-N-formylglycinamide. 10-Formyltetrahydrofolate + 5'-Phosphoribosylglycinamide <=> Tetrahydrofolate + 5'-Phosphoribosyl-N-formylglycinamide (R04325, EC 2.1.2.2). Catalysed by phosphoribosylglycinamide formyltransferase: 129284979.
* 5'-Phosphoribosyl-N-formylglycinamide <=> 2-(Formamido)-N1-(5'-phosphoribosyl)acetamidine. ATP + 5'-Phosphoribosyl-N-formylglycinamide + L-Glutamine + H2O <=> ADP + Orthophosphate + 2-(Formamido)-N1-(5'-phosphoribosyl)acetamidine + L-Glutamate (R04463, EC 6.3.5.3). Catalysed by phosphoribosylformylglycinamidine synthase: 129303687, 129313368.
* 2-(Formamido)-N1-(5'-phosphoribosyl)acetamidine <=> Aminoimidazole ribotide. ATP + 2-(Formamido)-N1-(5'-phosphoribosyl)acetamidine <=> ADP + Orthophosphate + Aminoimidazole ribotide (R04208, EC 6.3.3.1). Catalysed by phosphoribosylformylglycinamidine cyclo-ligase: 129309580.
* 1-(5-Phospho-D-ribosyl)-5-amino-4-imidazolecarboxylate <=> 1-(5'-Phosphoribosyl)-5-amino-4-(N-succinocarboxamide)-imidazole. ATP + 1-(5-Phospho-D-ribosyl)-5-amino-4-imidazolecarboxylate + L-Aspartate <=> ADP + Orthophosphate + 1-(5'-Phosphoribosyl)-5-amino-4-(N-succinocarboxamide)-imidazole (R04591, EC 6.3.2.6). Catalysed by phosphoribosylaminoimidazole-succinocarboxamide synthase: 129304090.
* 1-(5'-Phosphoribosyl)-5-amino-4-(N-succinocarboxamide)-imidazole <=> 1-(5'-Phosphoribosyl)-5-amino-4-imidazolecarboxamide. 1-(5'-Phosphoribosyl)-5-amino-4-(N-succinocarboxamide)-imidazole <=> Fumarate + 1-(5'-Phosphoribosyl)-5-amino-4-imidazolecarboxamide (R04559, EC 4.3.2.2). Catalysed by adenylosuccinate lyase: 129299578.
* 1-(5'-Phosphoribosyl)-5-amino-4-imidazolecarboxamide <=> 1-(5'-Phosphoribosyl)-5-formamido-4-imidazolecarboxamide. 10-Formyltetrahydrofolate + 1-(5'-Phosphoribosyl)-5-amino-4-imidazolecarboxamide <=> Tetrahydrofolate + 1-(5'-Phosphoribosyl)-5-formamido-4-imidazolecarboxamide (R04560, EC 2.1.2.3). Catalysed by phosphoribosylaminoimidazolecarboxamide formyltransferase / IMP cyclohydrolase: 129295009, 129315829.
* (2S,3S)-3-Hydroxy-2-methylbutanoyl-CoA <=> 2-Methylbut-2-enoyl-CoA. (2S,3S)-3-Hydroxy-2-methylbutanoyl-CoA <=> 2-Methylbut-2-enoyl-CoA + H2O (R04204, EC 4.2.1.17). Catalysed by enoyl-CoA hydratase: 129295189, 129307941.
* (-)-Jasmonic acid <=> Methyl jasmonate. S-Adenosyl-L-methionine + (-)-Jasmonic acid <=> S-Adenosyl-L-homocysteine + Methyl jasmonate (R05759, EC 2.1.1.141). Catalysed by jasmonate O-methyltransferase: 129298369.
* Divinyl chlorophyllide a <=> Chlorophyllide. Divinyl chlorophyllide a + NADPH + H+ <=> Chlorophyllide + NADP+ (R06272, EC 1.3.1.75). Catalysed by divinyl chlorophyllide a 8-vinyl-reductase: 129309206.
* Chlorophyllide <=> Protochlorophyllide. Chlorophyllide + NADP+ <=> Protochlorophyllide + NADPH + H+ (R03845, EC 1.3.1.33). Catalysed by protochlorophyllide reductase: 129315743.
* Protochlorophyllide <=> Divinylprotochlorophyllide. Divinylprotochlorophyllide + NADPH + H+ <=> Protochlorophyllide + NADP+ (R06896, EC 1.3.1.75). Catalysed by divinyl chlorophyllide a 8-vinyl-reductase: 129309206.
* Chlorophyllide <=> Chlorophyll a. Chlorophyll a + H2O <=> Chlorophyllide + Phytol (R05618, EC 3.1.1.14). Catalysed by chlorophyllase: 129298141, 129299954, 129304613, 129310125.
* Chlorophyll a <=> Pheophytin a. Chlorophyll a + 2 H+ <=> Pheophytin a + Magnesium cation (R08584, EC 4.99.1.10). Catalysed by magnesium dechelatase: 129294262, 129311495.
* Chlorophyllide <=> Chlorophyll a. Chlorophyllide + Phytyl diphosphate <=> Chlorophyll a + Diphosphate (R06284, EC 2.5.1.62). Catalysed by chlorophyll/bacteriochlorophyll a synthase: 129289005.
* Chlorophyllide <=> 7(1)-Hydroxychlorophyllide a. Chlorophyllide + Oxygen + NADPH + H+ <=> 7(1)-Hydroxychlorophyllide a + H2O + NADP+ (R08203, EC 1.14.13.122). Catalysed by chlorophyllide a oxygenase: 129304206.
* 7(1)-Hydroxychlorophyllide a <=> Chlorophyllide b. 7(1)-Hydroxychlorophyllide a + Oxygen + NADPH + H+ <=> Chlorophyllide b + 2 H2O + NADP+ (R08204, EC 1.14.13.122). Catalysed by chlorophyllide a oxygenase: 129304206.
* Chlorophyllide b <=> Chlorophyll b. Chlorophyllide b + Phytyl diphosphate <=> Chlorophyll b + Diphosphate (R09067, EC 2.5.1.62). Catalysed by chlorophyll/bacteriochlorophyll a synthase: 129289005.
* Chlorophyll b <=> 7(1)-Hydroxychlorophyll a. 7(1)-Hydroxychlorophyll a + NAD+ <=> Chlorophyll b + NADH + H+ (R09069, EC 1.1.1.294). Catalysed by chlorophyll(ide) b reductase: 129292100, 129293939, 129313952.
* 7(1)-Hydroxychlorophyll a <=> Chlorophyll a. 7(1)-Hydroxychlorophyll a + 2 Reduced ferredoxin + 2 H+ <=> Chlorophyll a + 2 Oxidized ferredoxin + H2O (R09071, EC 1.17.7.2). Catalysed by 7-hydroxymethyl chlorophyll a reductase: 129308781.
* Chlorophyll b <=> 7(1)-Hydroxychlorophyll a. 7(1)-Hydroxychlorophyll a + NADP+ <=> Chlorophyll b + NADPH + H+ (R09070, EC 1.1.1.294). Catalysed by chlorophyll(ide) b reductase: 129292100, 129293939, 129313952.
* Chlorophyllide b <=> Chlorophyll b. Chlorophyll b + H2O <=> Chlorophyllide b + Phytol (R09068, EC 3.1.1.14). Catalysed by chlorophyllase: 129298141, 129299954, 129304613, 129310125.
* 7(1)-Hydroxychlorophyllide a <=> Chlorophyllide b. 7(1)-Hydroxychlorophyllide a + NAD+ <=> Chlorophyllide b + NADH + H+ (R08914, EC 1.1.1.294). Catalysed by chlorophyll(ide) b reductase: 129292100, 129293939, 129313952.
* 7(1)-Hydroxychlorophyllide a <=> Chlorophyllide b. 7(1)-Hydroxychlorophyllide a + NADP+ <=> Chlorophyllide b + NADPH + H+ (R08915, EC 1.1.1.294). Catalysed by chlorophyll(ide) b reductase: 129292100, 129293939, 129313952.
* Chlorophyllide <=> Pheophorbide a. Chlorophyllide + 2 H+ <=> Pheophorbide a + Magnesium cation (R09033, EC 4.99.1.10). Catalysed by magnesium dechelatase: 129294262, 129311495.
* Pheophorbide a <=> Red chlorophyll catabolite. Pheophorbide a + 2 Reduced ferredoxin + 2 H+ + Oxygen <=> Red chlorophyll catabolite + 2 Oxidized ferredoxin (R08921, EC 1.14.15.17). Catalysed by pheophorbide a oxygenase: 129316084.
* Bacteriochlorophyllide a <=> Geranylgeranyl bacteriochlorophyllide a. Geranylgeranyl diphosphate + Bacteriochlorophyllide a <=> Geranylgeranyl bacteriochlorophyllide a + Diphosphate (R11514, EC 2.5.1.133). Catalysed by chlorophyll/bacteriochlorophyll a synthase: 129289005.
* Divinyl chlorophyllide a <=> Divinylprotochlorophyllide. Divinyl chlorophyllide a + NADP+ <=> Divinylprotochlorophyllide + NADPH + H+ (R06286, EC 1.3.1.33). Catalysed by protochlorophyllide reductase: 129315743.
* (-)-Epiafzelechin <=> Pelargonidin. (-)-Epiafzelechin + 2 NADP+ <=> Pelargonidin + 2 NADPH + H+ (R06541, EC 1.3.1.77). Catalysed by anthocyanidin reductase: 129297719, 129304631.
* (-)-Epicatechin <=> Cyanidin. (-)-Epicatechin + 2 NADP+ <=> Cyanidin + 2 NADPH + H+ (R06542, EC 1.3.1.77). Catalysed by anthocyanidin reductase: 129297719, 129304631.
* Cyanidin <=> Leucocyanidin. Cyanidin + Succinate + CO2 + 2 H2O <=> Leucocyanidin + 2-Oxoglutarate + Oxygen + H+ (R05036, EC 1.14.20.4). Catalysed by anthocyanidin synthase: 129310951, 129321358.
* Leucocyanidin <=> Taxifolin. Leucocyanidin + NADP+ <=> Taxifolin + NADPH + H+ (R03636, EC 1.1.1.219). Catalysed by bifunctional dihydroflavonol 4-reductase/flavanone 4-reductase: 129303088, 129303142, 129306003, 129306209.
* Leucocyanidin <=> Taxifolin. Leucocyanidin + 2-Oxoglutarate + Oxygen <=> Taxifolin + Succinate + CO2 + H2O (R05723, EC 1.14.20.4). Catalysed by anthocyanidin synthase: 129310951, 129321358.
* Leucocyanidin <=> (+)-Catechin. Leucocyanidin + NADPH + H+ <=> (+)-Catechin + NADP+ + H2O (R06532, EC 1.17.1.3). Catalysed by leucoanthocyanidin reductase: 129299239, 129311251, 129321631.
* (-)-Epigallocatechin <=> Delphinidin. (-)-Epigallocatechin + 2 NADP+ <=> Delphinidin + 2 NADPH + H+ (R06543, EC 1.3.1.77). Catalysed by anthocyanidin reductase: 129297719, 129304631.
* Delphinidin <=> Leucodelphinidin. Delphinidin + Succinate + CO2 + 2 H2O <=> Leucodelphinidin + 2-Oxoglutarate + Oxygen + H+ (R05037, EC 1.14.20.4). Catalysed by anthocyanidin synthase: 129310951, 129321358.
* Leucodelphinidin <=> Dihydromyricetin. Leucodelphinidin + NADP+ <=> Dihydromyricetin + NADPH + H+ (R05038, EC 1.1.1.219). Catalysed by bifunctional dihydroflavonol 4-reductase/flavanone 4-reductase: 129303088, 129303142, 129306003, 129306209.
* Leucodelphinidin <=> (+)-Gallocatechin. Leucodelphinidin + NADPH + H+ <=> (+)-Gallocatechin + NADP+ + H2O (R06533, EC 1.17.1.3). Catalysed by leucoanthocyanidin reductase: 129299239, 129311251, 129321631.
* Lathosterol <=> 7-Dehydrocholesterol. Lathosterol + 2 Ferrocytochrome b5 + Oxygen + 2 H+ <=> 7-Dehydrocholesterol + 2 Ferricytochrome b5 + 2 H2O (R07215, EC 1.14.19.20). Catalysed by Delta7-sterol 5-desaturase: 129290136, 129293829.
* 1,7-Dimethylxanthine <=> 1,7-Dimethyluric acid. 1,7-Dimethylxanthine + Oxygen + H2O <=> 1,7-Dimethyluric acid + Hydrogen peroxide (R07977, EC 1.17.3.2). Catalysed by xanthine dehydrogenase/oxidase: 129302376, 129311187.
* Primary fluorescent chlorophyll catabolite <=> Red chlorophyll catabolite. Primary fluorescent chlorophyll catabolite + 2 Oxidized ferredoxin <=> Red chlorophyll catabolite + 2 Reduced ferredoxin + 2 H+ (R09032, EC 1.3.7.12). Catalysed by red chlorophyll catabolite reductase: 129302385.
* Long-chain aldehyde <=> Alkane. Long-chain aldehyde <=> Alkane + CO (R09466, EC 4.1.99.5). Catalysed by aldehyde decarbonylase: 129287775, 129288786, 129288800, 129299550, 129320714.
* (2E,6E)-Farnesol <=> trans,trans-Farnesyl phosphate. (2E,6E)-Farnesol + CTP <=> trans,trans-Farnesyl phosphate + CDP (R09849, EC 2.7.1.216). Catalysed by farnesol kinase: 129299174, 129318535.
* (+)-Secoisolariciresinol <=> (-)-Lariciresinol. (+)-Secoisolariciresinol + NADP+ <=> (-)-Lariciresinol + NADPH + H+ (R10228, EC 1.23.1.4). Catalysed by pinoresinol/lariciresinol reductase: 129299883, 129299885, 129310698, 129311401, 129312313, 129322839.
* (-)-Lariciresinol <=> (-)-Pinoresinol. (-)-Lariciresinol + NADP+ <=> (-)-Pinoresinol + NADPH + H+ (R10227, EC 1.23.1.3). Catalysed by pinoresinol/lariciresinol reductase: 129299883, 129299885, 129310698, 129311401, 129312313, 129322839.
* (2E,6E)-Farnesol <=> 2-trans,6-trans-Farnesal. (2E,6E)-Farnesol + NAD+ <=> 2-trans,6-trans-Farnesal + NADH + H+ (R10412, EC 1.1.1.354). Catalysed by NAD+-dependent farnesol dehydrogenase: 129295592, 129299085.
* Very-long-chain (3R)-3-hydroxyacyl-CoA <=> Very-long-chain 3-oxoacyl-CoA. Very-long-chain (3R)-3-hydroxyacyl-CoA + NADP+ <=> Very-long-chain 3-oxoacyl-CoA + NADPH + H+ (R10826, EC 1.1.1.330). Catalysed by 17beta-estradiol 17-dehydrogenase / very-long-chain 3-oxoacyl-CoA reductase: 129292043, 129292492, 129296233, 129308002, 129309127, 129309128, 129309587.
* Very-long-chain (3R)-3-hydroxyacyl-CoA <=> Very-long-chain trans-2,3-dehydroacyl-CoA. Very-long-chain (3R)-3-hydroxyacyl-CoA <=> Very-long-chain trans-2,3-dehydroacyl-CoA + H2O (R10827, EC 4.2.1.134). Catalysed by very-long-chain (3R)-3-hydroxyacyl-CoA dehydratase: 129312020, 129313104, 129322236.
* Very-long-chain trans-2,3-dehydroacyl-CoA <=> Very-long-chain acyl-CoA. Very-long-chain acyl-CoA + NADP+ <=> Very-long-chain trans-2,3-dehydroacyl-CoA + NADPH + H+ (R10828, EC 1.3.1.93). Catalysed by very-long-chain enoyl-CoA reductase: 129299081.
* Bacteriochlorophyll a <=> Geranylgeranyl bacteriochlorophyllide a. Bacteriochlorophyll a + 3 NADP+ <=> Geranylgeranyl bacteriochlorophyllide a + 3 NADPH + 3 H+ (R11226, EC 1.3.1.111). Catalysed by geranylgeranyl diphosphate/geranylgeranyl-bacteriochlorophyllide a reductase: 129318012, 129320891.
* Dihydro-4-coumaroyl-CoA <=> Phloretin. Dihydro-4-coumaroyl-CoA + 3 Malonyl-CoA <=> Phloretin + 4 CoA + 3 CO2 (R12117, EC 2.3.1.74). Catalysed by chalcone synthase: 129308258, 129308259, 129308260, 129308668, 129309102, 129311007.
* Phloretin <=> Phlorizin. UDP-glucose + Phloretin <=> UDP + Phlorizin (R12088, EC 2.4.1.357). Catalysed by phlorizin synthase: 129312484, 129314596.
* 9-Hydroxy-12-oxo-10(E),15(Z)-octadecadienoic acid <=> 9-Hydroxy-12-oxo-15(Z)-octadecenoic acid. 9-Hydroxy-12-oxo-10(E),15(Z)-octadecadienoic acid + NADPH + H+ <=> 9-Hydroxy-12-oxo-15(Z)-octadecenoic acid + NADP+ (R12141, EC 1.3.1.-). Catalysed by chloroplastic oxoene reductase: 129291352, 129291394, 129291481, 129291510, 129313328, 129313507.
* UDP-glucose <=> D-Glucose 1-phosphate. UDP-glucose + H2O <=> UMP + D-Glucose 1-phosphate (R00287, EC 3.6.1.9). Catalysed by ectonucleotide pyrophosphatase/phosphodiesterase family member 1/3: 129303719.
* UDP-glucose <=> D-Glucose 1-phosphate. UTP + D-Glucose 1-phosphate <=> Diphosphate + UDP-glucose (R00289, EC 2.7.7.64, 2.7.7.9). Catalysed by UTP--glucose-1-phosphate uridylyltransferase: 129299231, 129299938, 129303772, 129315530, 129318281; UDP-sugar pyrophosphorylase: 129294265, 129304189.
* UDP-glucose <=> Amylose. UDP-glucose + Amylose <=> UDP + Amylose (R00292, EC 2.4.1.242). Catalysed by granule-bound starch synthase: 129287766, 129322941.
* D-Fructose <=> D-Fructose 6-phosphate. ATP + D-Fructose <=> ADP + D-Fructose 6-phosphate (R00760, EC 2.7.1.1, 2.7.1.4). Catalysed by hexokinase: 129289476, 129301815, 129303531, 129321262; fructokinase: 129301862, 129305434, 129313441, 129321399.
* UDP-glucose <=> Sucrose 6'-phosphate. UDP-glucose + D-Fructose 6-phosphate <=> UDP + Sucrose 6'-phosphate (R00766, EC 2.4.1.14). Catalysed by sucrose-phosphate synthase: 129309752, 129316215, 129319841.
* Sucrose 6'-phosphate <=> Sucrose. Sucrose 6'-phosphate + H2O <=> Sucrose + Orthophosphate (R00805, EC 3.1.3.24). Catalysed by sucrose-6-phosphatase: 129293423, 129321888.
* Sucrose <=> D-Fructose. Sucrose + H2O <=> D-Fructose + D-Glucose (R00801, EC 3.2.1.20, 3.2.1.26). Catalysed by alpha-glucosidase: 129306362, 129307295; beta-fructofuranosidase: 129290881, 129291234, 129291300, 129300284, 129307287, 129314973, 129321245; beta-fructofuranosidase: 129285547, 129293498, 129293507, 129306667, 129307752, 129313569, 129320029.
* Sucrose <=> UDP-glucose. UDP-glucose + D-Fructose <=> UDP + Sucrose (R00806, EC 2.4.1.13). Catalysed by sucrose synthase: 129296330, 129303231, 129305712, 129308377, 129314448, 129317877.
* UDP-glucose <=> alpha,alpha'-Trehalose 6-phosphate. UDP-glucose + alpha-D-Glucose 6-phosphate <=> UDP + alpha,alpha'-Trehalose 6-phosphate (R02737, EC 2.4.1.15). Catalysed by trehalose 6-phosphate synthase/phosphatase: 129285530, 129297442, 129299505, 129304585, 129309610, 129309928, 129311245, 129311428, 129313181, 129313392, 129314854, 129315450, 129322201.
* alpha,alpha'-Trehalose 6-phosphate <=> alpha,alpha-Trehalose. alpha,alpha'-Trehalose 6-phosphate + H2O <=> alpha,alpha-Trehalose + Orthophosphate (R02778, EC 3.1.3.12). Catalysed by trehalose 6-phosphate phosphatase: 129287759, 129294637, 129301921, 129303384, 129309509, 129312012, 129315721, 129320550, 129322963; trehalose 6-phosphate synthase/phosphatase: 129285530, 129297442, 129299505, 129304585, 129309610, 129309928, 129311245, 129311428, 129313181, 129313392, 129314854, 129315450, 129322201.
* Links UDP-glucose and UDP-6-sulfoquinovose. UDP-glucose + Sulfite <=> UDP-6-sulfoquinovose + H2O (R05775, EC 3.13.1.1). Catalysed by UDP-sulfoquinovose synthase: 129304589.
* (S)-3-Methyl-2-oxopentanoic acid + Enzyme N6-(lipoyl)lysine <=> [Dihydrolipoyllysine-residue (2-methylpropanoyl)transferase] S-(2-methylbutanoyl)dihydrolipoyllysine + CO2 (R04225, EC 1.2.4.4). Catalysed by 2-oxoisovalerate dehydrogenase E1 component subunit alpha: 129303442, 129319469; 2-oxoisovalerate dehydrogenase E1 component subunit beta: 129308585.
* Prephytoene diphosphate <=> all-trans-Phytoene + Diphosphate (R07270, EC 2.5.1.32). Catalysed by 15-cis-phytoene synthase: 129297273, 129302010, 129309874.
* Episterol + 2 Ferrocytochrome b5 + Oxygen + 2 H+ <=> 5,7,24(28)-Ergostatrienol + 2 Ferricytochrome b5 + 2 H2O (R07505). Catalysed by Delta7-sterol 5-desaturase: 129290136, 129293829.
* Enzyme N6-(dihydrolipoyl)lysine + NAD+ <=> Enzyme N6-(lipoyl)lysine + NADH + H+ (R07618, EC 1.8.1.4). Catalysed by dihydrolipoyl dehydrogenase: 129293605, 129307861, 129310030, 129321714.

## Other genes on the map
* 129308777: pyruvate, phosphate dikinase, chloroplastic isoform X1 [K01006; EC 2.7.9.1]
* 129286939: pyruvate decarboxylase 1 [K01568; EC 4.1.1.1]
* 129287050: pyruvate decarboxylase 1-like [K01568; EC 4.1.1.1]
* 129287444: pyruvate decarboxylase 2-like [K01568; EC 4.1.1.1]
* 129288801: LOW QUALITY PROTEIN: pyruvate decarboxylase 2-like [K01568; EC 4.1.1.1]
* 129298280: pyruvate decarboxylase 2-like [K01568; EC 4.1.1.1]
* 129317184: pyruvate decarboxylase 1-like isoform X1 [K01568; EC 4.1.1.1]
* 129314585: N-carbamoylputrescine amidase [K12251; EC 3.5.1.53]
* 129320609: LOW QUALITY PROTEIN: cytochrome P450 734A1-like [K15639; EC 1.14.-.-]
* 129302327: carlactone C-19 oxidase [K20771; EC 1.14.-.-]
* 129285814: gamma-glutamyl peptidase 5-like [K22314; EC 3.4.19.16]
* 129305370: gamma-glutamyl peptidase 5-like [K22314; EC 3.4.19.16]
* 129306780: gamma-glutamyl peptidase 5-like [K22314; EC 3.4.19.16]
* 129307425: gamma-glutamyl peptidase 5-like [K22314; EC 3.4.19.16]
* 129307877: gamma-glutamyl peptidase 5-like [K22314; EC 3.4.19.16]

## Modules complete in this genome
* Lysine biosynthesis, DAP aminotransferase pathway, aspartate => lysine (M00527)
* Tocopherol/tocotorienol biosynthesis, homogentisate + phytyl/geranylgeranyl-PP => tocopherol/tocotorienol (M00112)
* Jasmonic acid biosynthesis (M00113)
* Valine/isoleucine biosynthesis, pyruvate => valine / 2-oxobutanoate => isoleucine (M00019)
* Cysteine biosynthesis, serine => cysteine (M00021)
* Shikimate pathway, phosphoenolpyruvate + erythrose-4P => chorismate (M00022)
* Tryptophan biosynthesis, chorismate => tryptophan (M00023)
* Riboflavin biosynthesis, plants and bacteria, GTP => riboflavin/FMN/FAD (M00125)
* Ethylene biosynthesis, methionine => ethylene (M00368)
* C10-C20 isoprenoid biosynthesis, bacteria (M00364)
* C10-C20 isoprenoid biosynthesis, plants (M00366)
* Tyrosine biosynthesis, chorismate => arogenate => tyrosine (M00040)
* Flavanone biosynthesis, phenylalanine => naringenin (M00137)
* Flavonoid biosynthesis, naringenin => pelargonidin (M00138)
* Monolignol biosynthesis, phenylalanine/tyrosine => monolignol (M00039)
* Castasterone biosynthesis, plants, campesterol => castasterone (M00371)
* Glyoxylate cycle (M00012)
* Abscisic acid biosynthesis, plants, 9'-cis-neoxanthin/9-cis-violaxanthin => abscisic acid (M00372)
* Ascorbate biosynthesis, plants, fructose-6P => ascorbate (M00114)
* Threonine biosynthesis, aspartate => homoserine => threonine (M00018)
* Heme biosynthesis, plants and bacteria, glutamate => heme (M00121)
* C5 isoprenoid biosynthesis, mevalonate pathway (M00095)
* C5 isoprenoid biosynthesis, non-mevalonate pathway (M00096)
* Lycopene biosynthesis, geranylgeranyl-PP => lycopene (M00097)
* Photorespiration (M00532)
* Leucine biosynthesis, 2-oxoisovalerate => 2-oxoisocaproate (M00432)
* Phenylalanine biosynthesis, chorismate => arogenate => phenylalanine (M00910)
* Gibberellin A12 biosynthesis, plants, GAPP => GA12 (M00927)
* Flavanone biosynthesis, p-coumaroyl-CoA => liquiritigenin (M00940)
* Phytosterol biosynthesis, squalene 2,3-epoxide => campesterol/sitosterol (M00917)
* Phylloquinone biosynthesis, chorismate (+ phytyl-PP) => phylloquinol (M00932)
* Plastoquinone biosynthesis, homogentisate + solanesyl-PP => plastoquinol (M00933)
* Gibberellin A4/A1 biosynthesis, plants, GA12/GA53 => GA4/GA1 (M00928)
* Lutein biosynthesis, plants, lycopene => lutein (M01040)
* Xanthophyll cycle (M01046)
* Zeaxanthin biosynthesis, lycopene => beta-carotene => zeaxanthin (M01045)

## Related pathways
* Glycolysis / Gluconeogenesis; Citrate cycle (TCA cycle); Pentose phosphate pathway; Ascorbate and aldarate metabolism; Cutin, suberine and wax biosynthesis; Steroid biosynthesis; Ubiquinone and other terpenoid-quinone biosynthesis; Arginine biosynthesis; Purine metabolism; Caffeine metabolism; Alanine, aspartate and glutamate metabolism; Glycine, serine and threonine metabolism; Monobactam biosynthesis; Cysteine and methionine metabolism; Valine, leucine and isoleucine degradation; Valine, leucine and isoleucine biosynthesis; Lysine biosynthesis; Histidine metabolism; Tryptophan metabolism; Phenylalanine, tyrosine and tryptophan biosynthesis; Phosphonate and phosphinate metabolism; Cyanoamino acid metabolism; Starch and sucrose metabolism; Glycerophospholipid metabolism; alpha-Linolenic acid metabolism; Glyoxylate and dicarboxylate metabolism; Butanoate metabolism; Riboflavin metabolism; Pantothenate and CoA biosynthesis; Porphyrin metabolism; Terpenoid backbone biosynthesis; Monoterpenoid biosynthesis; Diterpenoid biosynthesis; Brassinosteroid biosynthesis; Carotenoid biosynthesis; Zeatin biosynthesis; Sesquiterpenoid and triterpenoid biosynthesis; Phenylpropanoid biosynthesis; Flavonoid biosynthesis; Isoflavonoid biosynthesis; Flavone and flavonol biosynthesis; Stilbenoid, diarylheptanoid and gingerol biosynthesis; Isoquinoline alkaloid biosynthesis; Tropane, piperidine and pyridine alkaloid biosynthesis; Betalain biosynthesis; Glucosinolate biosynthesis; Biosynthesis of various plant secondary metabolites
